One subsystem of Lactobacillus salivarius GJ-24 (Tjmoutinho/Lactobacillus), a genome-scale metabolic model of Ligilactobacillus salivarius: 4 reactions and 3 genes.
The model file names no subsystems; reactions are grouped by the subsystem or pathway that their identifiers have in BiGG, VMH, KEGG or MetaCyc, so a group may be only a fragment of its pathway.

1. rxn04779, EC 3.5.4.-
   H2O + H+ + Cyromazine <=> NH3 + N-Cyclopropylammeline  (cytosol)
   Genes: 1041521_._3_._peg_._1206

2. rxn04780, EC 3.5.4.-
   H2O + H+ + N-Cyclopropylammeline <=> NH3 + N-Cyclopropylammelide  (cytosol)
   Genes: 1041521_._3_._peg_._1206

3. rxn04781, EC 3.5.4.-
   H2O + H+ + N-Cyclopropylammelide <=> Cyanuric acid + Cyclopropylamine  (cytosol)
   Genes: 1041521_._3_._peg_._1206

4. biuret amidohydrolase, EC 3.5.1.84
   H2O + Biuret <=> NH3 + Allophanate  (cytosol)
   Genes: 1041521_._3_._peg_._1236 or 1041521_._3_._peg_._1589

Genes: 1041521_._3_._peg_._1206, 1041521_._3_._peg_._1236, 1041521_._3_._peg_._1589

Subsystem: Atrazine degradation